Pathway: Carbon metabolism - Spiractinospora alimapuensis
KEGG pathway saiu01200
Organism: Spiractinospora alimapuensis (Prokaryotes > Bacteria > Actinomycetota > Spiractinospora)
Projected from a reference pathway through KEGG orthologs, so not all of it need apply to this organism.
Class: Pathway map

Pentose phosphate pathway (Pentose phosphate cycle) (module M00004, complete in this genome):
1. beta-D-Glucose 6-phosphate => D-Glucono-1,5-lactone 6-phosphate. beta-D-Glucose 6-phosphate + NADP+ <=> D-Glucono-1,5-lactone 6-phosphate + NADPH + H+ (R02736, EC 1.1.1.363, 1.1.1.49). Catalysed by glucose-6-phosphate 1-dehydrogenase: J4H86_26140. Alternatively: beta-D-Glucose 6-phosphate + NAD+ <=> D-Glucono-1,5-lactone 6-phosphate + NADH + H+ (R10907, EC 1.1.1.363). Catalysed by glucose-6-phosphate 1-dehydrogenase: J4H86_26140.
2. D-Glucono-1,5-lactone 6-phosphate => 6-Phospho-D-gluconate. D-Glucono-1,5-lactone 6-phosphate + H2O <=> 6-Phospho-D-gluconate (R02035, EC 3.1.1.31). Catalysed by 6-phosphogluconolactonase: pgl (J4H86_26130); 6-phosphogluconolactonase: J4H86_12855.
3. 6-Phospho-D-gluconate => D-Ribulose 5-phosphate. 6-Phospho-D-gluconate + NADP+ <=> D-Ribulose 5-phosphate + CO2 + NADPH + H+ (R01528, EC 1.1.1.44). Catalysed by 6-phosphogluconate dehydrogenase: gndA (J4H86_14325), gnd (J4H86_16455). Alternatively: 6-Phospho-D-gluconate + NAD+ <=> D-Ribulose 5-phosphate + CO2 + NADH + H+ (R10221, EC 1.1.1.343). Catalysed by 6-phosphogluconate dehydrogenase: gndA, gnd.
4. D-Ribulose 5-phosphate <=> D-Xylulose 5-phosphate (R01529, EC 5.1.3.1). Catalysed by ribulose-phosphate 3-epimerase: rpe (J4H86_05200).
5. From the product of step 3: D-Ribulose 5-phosphate <=> D-Ribose 5-phosphate. D-Ribose 5-phosphate <=> D-Ribulose 5-phosphate (R01056, EC 5.3.1.6). Catalysed by ribose 5-phosphate isomerase B: J4H86_24725.
6. D-Ribose 5-phosphate + D-Xylulose 5-phosphate <=> Sedoheptulose 7-phosphate + D-Glyceraldehyde 3-phosphate. Sedoheptulose 7-phosphate + D-Glyceraldehyde 3-phosphate <=> D-Ribose 5-phosphate + D-Xylulose 5-phosphate (R01641, EC 2.2.1.1). Catalysed by transketolase: J4H86_21705.
7. Sedoheptulose 7-phosphate + D-Glyceraldehyde 3-phosphate <=> D-Erythrose 4-phosphate + D-Fructose 6-phosphate (R08575, EC 2.2.1.2). Catalysed by transaldolase: tal (J4H86_26150).
8. D-Erythrose 4-phosphate + D-Xylulose 5-phosphate <=> D-Fructose 6-phosphate + D-Glyceraldehyde 3-phosphate. D-Fructose 6-phosphate + D-Glyceraldehyde 3-phosphate <=> D-Erythrose 4-phosphate + D-Xylulose 5-phosphate (R01067, EC 2.2.1.1). Catalysed by transketolase: J4H86_21705.
9. D-Fructose 6-phosphate <=> alpha-D-Glucose 6-phosphate. alpha-D-Glucose 6-phosphate <=> D-Fructose 6-phosphate (R13199, EC 5.3.1.9). Catalysed by glucose-6-phosphate isomerase: J4H86_26145.
10. alpha-D-Glucose 6-phosphate <=> beta-D-Glucose 6-phosphate (R02739, EC 5.3.1.9). Catalysed by glucose-6-phosphate isomerase: J4H86_26145.

Citrate cycle (TCA cycle, Krebs cycle) (module M00009, complete in this genome):
1. Acetyl-CoA + Oxaloacetate <=> Citrate. Citrate + CoA <=> Acetyl-CoA + H2O + Oxaloacetate (R00351, EC 2.3.3.1). Catalysed by citrate synthase: J4H86_01885.
2. Citrate => Isocitrate. Citrate <=> cis-Aconitate + H2O (R01325, EC 4.2.1.3). Catalysed by aconitate hydratase A / 2-methylisocitrate dehydratase: acnA (J4H86_00595), J4H86_16020. Then: Isocitrate <=> cis-Aconitate + H2O (R01900, EC 4.2.1.3). Catalysed by aconitate hydratase A / 2-methylisocitrate dehydratase: acnA, J4H86_16020. Alternatively: Citrate <=> Isocitrate (R01324, EC 4.2.1.3). Catalysed by aconitate hydratase A / 2-methylisocitrate dehydratase: acnA, J4H86_16020.
3. Isocitrate => 2-Oxoglutarate. Isocitrate + NADP+ <=> Oxalosuccinate + NADPH + H+ (R01899, EC 1.1.1.42). Catalysed by isocitrate dehydrogenase: J4H86_20190. Then: Oxalosuccinate <=> 2-Oxoglutarate + CO2 (R00268, EC 1.1.1.42). Catalysed by isocitrate dehydrogenase: J4H86_20190. Alternatively: Isocitrate + NADP+ <=> 2-Oxoglutarate + CO2 + NADPH + H+ (R00267, EC 1.1.1.42). Catalysed by isocitrate dehydrogenase: J4H86_20190.
4. 2-Oxoglutarate + Enzyme N6-(lipoyl)lysine => [Dihydrolipoyllysine-residue succinyltransferase] S-succinyldihydrolipoyllysine. 2-Oxoglutarate + Thiamin diphosphate <=> 3-Carboxy-1-hydroxypropyl-ThPP + CO2 (R00621, EC 1.2.4.2). Catalysed by multifunctional 2-oxoglutarate metabolism enzyme: J4H86_10575. Then: 3-Carboxy-1-hydroxypropyl-ThPP + Enzyme N6-(lipoyl)lysine <=> [Dihydrolipoyllysine-residue succinyltransferase] S-succinyldihydrolipoyllysine + Thiamin diphosphate (R03316, EC 1.2.4.2). Catalysed by multifunctional 2-oxoglutarate metabolism enzyme: J4H86_10575. Alternatively: 2-Oxoglutarate + Enzyme N6-(lipoyl)lysine <=> [Dihydrolipoyllysine-residue succinyltransferase] S-succinyldihydrolipoyllysine + CO2 (R01700, EC 1.2.4.2). Catalysed by multifunctional 2-oxoglutarate metabolism enzyme: J4H86_10575.
5. [Dihydrolipoyllysine-residue succinyltransferase] S-succinyldihydrolipoyllysine => Succinyl-CoA + Enzyme N6-(dihydrolipoyl)lysine. Succinyl-CoA + Enzyme N6-(dihydrolipoyl)lysine <=> CoA + [Dihydrolipoyllysine-residue succinyltransferase] S-succinyldihydrolipoyllysine (R02570, EC 2.3.1.61). Catalysed by multifunctional 2-oxoglutarate metabolism enzyme: J4H86_10575.
6. Enzyme N6-(dihydrolipoyl)lysine => Enzyme N6-(lipoyl)lysine. Enzyme N6-(dihydrolipoyl)lysine + NAD+ <=> Enzyme N6-(lipoyl)lysine + NADH + H+ (R07618, EC 1.8.1.4). Catalysed by dihydrolipoyl dehydrogenase: lpdA (J4H86_05630).
Alternative to steps 4-5: 2-Oxoglutarate <=> Succinyl-CoA. 2 Reduced ferredoxin + Succinyl-CoA + CO2 + 2 H+ <=> 2 Oxidized ferredoxin + 2-Oxoglutarate + CoA (R01197, EC 1.2.7.11, 1.2.7.3). Catalysed by 2-oxoglutarate/2-oxoacid ferredoxin oxidoreductase subunit alpha: J4H86_19440; 2-oxoglutarate/2-oxoacid ferredoxin oxidoreductase subunit beta: J4H86_19435.
7. Succinyl-CoA <=> Succinate. ATP + Succinate + CoA <=> ADP + Orthophosphate + Succinyl-CoA (R00405, EC 6.2.1.5). Catalysed by succinyl-CoA synthetase alpha subunit: sucD (J4H86_20135); succinyl-CoA synthetase beta subunit: sucC (J4H86_20130).
8. Succinate <=> Fumarate. Quinone + Succinate <=> Hydroquinone + Fumarate (R02164, EC 1.3.5.1). Catalysed by succinate dehydrogenase flavoprotein subunit: J4H86_10420, J4H86_10440; succinate dehydrogenase iron-sulfur subunit: J4H86_10415, J4H86_10445; succinate dehydrogenase cytochrome b subunit: J4H86_10425.
9. Fumarate <=> (S)-Malate. (S)-Malate <=> Fumarate + H2O (R01082, EC 4.2.1.2). Catalysed by fumarate hydratase, class II: J4H86_22015.
10. (S)-Malate <=> Oxaloacetate. (S)-Malate + NAD+ <=> Oxaloacetate + NADH + H+ (R00342, EC 1.1.1.37). Catalysed by malate dehydrogenase: mdh (J4H86_20195).

Glyoxylate cycle (module M00012, complete in this genome):
1. Acetyl-CoA + Oxaloacetate <=> Citrate. Reaction R00351 (J4H86_01885), as in step 1 of module M00009.
2. Citrate => cis-Aconitate. Reaction R01325 (acnA, J4H86_16020), as in step 2 of module M00009.
3. cis-Aconitate => Isocitrate. Reaction R01900 (acnA, J4H86_16020), as in step 2 of module M00009.
4. Isocitrate => Glyoxylate. Isocitrate <=> Succinate + Glyoxylate (R00479, EC 4.1.3.1). Catalysed by isocitrate/methylisocitrate lyase: aceA (J4H86_04080).
5. Acetyl-CoA + Glyoxylate <=> (S)-Malate. (S)-Malate + CoA <=> Acetyl-CoA + H2O + Glyoxylate (R00472, EC 2.3.3.9). Catalysed by malate synthase: J4H86_07780.
6. (S)-Malate <=> Oxaloacetate. Reaction R00342 (mdh), as in step 10 of module M00009.

Glycine cleavage system (module M00621, complete in this genome):
1. Glycine + Lipoylprotein <=> [Protein]-S8-aminomethyldihydrolipoyllysine + CO2 (R03425, EC 1.4.4.2). Catalysed by glycine cleavage system P protein (glycine dehydrogenase): gcvP (J4H86_03915); glycine cleavage system P protein (glycine dehydrogenase) subunit 1: gcvPA (J4H86_26790); glycine cleavage system P protein (glycine dehydrogenase) subunit 2: gcvPB (J4H86_26795).
2. [Protein]-S8-aminomethyldihydrolipoyllysine + Tetrahydrofolate <=> Dihydrolipoylprotein + 5,10-Methylenetetrahydrofolate + Ammonia (R04125, EC 2.1.2.10). Catalysed by glycine cleavage system T protein (aminomethyltransferase): gcvT (J4H86_10810).
3. Dihydrolipoylprotein => Lipoylprotein. Dihydrolipoylprotein + NAD+ <=> Lipoylprotein + NADH + H+ (R03815, EC 1.8.1.4). Catalysed by dihydrolipoyl dehydrogenase: lpdA.
4. From the substrate of step 2: Glycine + Tetrahydrofolate => Ammonia + 5,10-Methylenetetrahydrofolate. Glycine + Tetrahydrofolate + NAD+ <=> 5,10-Methylenetetrahydrofolate + Ammonia + CO2 + NADH + H+ (R01221, EC 1.4.1.27). Catalysed by glycine cleavage system P protein (glycine dehydrogenase): gcvP; glycine cleavage system P protein (glycine dehydrogenase) subunit 1: gcvPA; glycine cleavage system P protein (glycine dehydrogenase) subunit 2: gcvPB; dihydrolipoyl dehydrogenase: lpdA; glycine cleavage system T protein (aminomethyltransferase): gcvT; glycine cleavage system H protein: gcvH (J4H86_10805).

Glycolysis (Embden-Meyerhof pathway), glucose => pyruvate (module M00001, partly present):
1. alpha-D-Glucose => alpha-D-Glucose 6-phosphate. ATP + alpha-D-Glucose <=> ADP + alpha-D-Glucose 6-phosphate (R01786, EC 2.7.1.2). Catalysed by glucokinase: J4H86_05450, J4H86_17485. Alternatively: Polyphosphate + alpha-D-Glucose <=> Polyphosphate + alpha-D-Glucose 6-phosphate (R02189, EC 2.7.1.63). Catalysed by polyphosphate glucokinase: J4H86_01260.
2. alpha-D-Glucose 6-phosphate <=> D-Fructose 6-phosphate. Reaction R13199 (J4H86_26145), as in step 9 of module M00004.
3. D-Fructose 6-phosphate => D-Fructose 1,6-bisphosphate. ATP + D-Fructose 6-phosphate <=> ADP + D-Fructose 1,6-bisphosphate (R00756, EC 2.7.1.11). Catalysed by ATP-dependent phosphofructokinase / diphosphate-dependent phosphofructokinase: J4H86_05435.
4. D-Fructose 1,6-bisphosphate <=> Glycerone phosphate + D-Glyceraldehyde 3-phosphate (R01068, EC 4.1.2.13). Catalysed by fructose-bisphosphate aldolase, class II: J4H86_09075, fbaA (J4H86_17330).
5. Glycerone phosphate <=> D-Glyceraldehyde 3-phosphate. D-Glyceraldehyde 3-phosphate <=> Glycerone phosphate (R01015, EC 5.3.1.1). Catalysed by triosephosphate isomerase (TIM): J4H86_26060.
6. D-Glyceraldehyde 3-phosphate <=> 3-Phospho-D-glyceroyl phosphate. Reaction R01061 or R01063. No gene is listed for this step.
7. 3-Phospho-D-glyceroyl phosphate <=> 3-Phospho-D-glycerate. ATP + 3-Phospho-D-glycerate <=> ADP + 3-Phospho-D-glyceroyl phosphate (R01512, EC 2.7.2.3). Catalysed by phosphoglycerate kinase: J4H86_26055.
8. 3-Phospho-D-glycerate <=> 2-Phospho-D-glycerate. 2-Phospho-D-glycerate <=> 3-Phospho-D-glycerate (R01518, EC 5.4.2.11). Catalysed by 2,3-bisphosphoglycerate-dependent phosphoglycerate mutase: J4H86_18200.
9. 2-Phospho-D-glycerate <=> Phosphoenolpyruvate. 2-Phospho-D-glycerate <=> Phosphoenolpyruvate + H2O (R00658, EC 4.2.1.11). Catalysed by enolase 1/2/3: eno (J4H86_21815).
10. Phosphoenolpyruvate => Pyruvate. ATP + Pyruvate <=> ADP + Phosphoenolpyruvate (R00200, EC 2.7.1.40). Catalysed by pyruvate kinase: pyk (J4H86_04605).

Reductive citrate cycle (Arnon-Buchanan cycle) (module M00173, partly present):
1. Acetyl-CoA <=> Pyruvate. 2 Reduced ferredoxin + Acetyl-CoA + CO2 + 2 H+ <=> 2 Oxidized ferredoxin + Pyruvate + CoA (R01196, EC 1.2.7.11). Catalysed by 2-oxoglutarate/2-oxoacid ferredoxin oxidoreductase subunit alpha: J4H86_19440; 2-oxoglutarate/2-oxoacid ferredoxin oxidoreductase subunit beta: J4H86_19435.
2. Pyruvate => Phosphoenolpyruvate. ATP + Pyruvate + H2O <=> AMP + Phosphoenolpyruvate + Orthophosphate (R00199, EC 2.7.9.2). Catalysed by pyruvate, water dikinase: J4H86_18960. Alternatively: ATP + Pyruvate + Orthophosphate <=> AMP + Phosphoenolpyruvate + Diphosphate (R00206, EC 2.7.9.1). Catalysed by pyruvate, orthophosphate dikinase: J4H86_07580.
3. Phosphoenolpyruvate => Oxaloacetate. Orthophosphate + Oxaloacetate <=> H2O + Phosphoenolpyruvate + CO2 (R00345, EC 4.1.1.31). Catalysed by phosphoenolpyruvate carboxylase: J4H86_20285.
4. Oxaloacetate <=> (S)-Malate. Reaction R00342 (mdh), as in step 10 of module M00009.
5. (S)-Malate <=> Fumarate. Reaction R01082 (J4H86_22015), as in step 9 of module M00009.
6. Fumarate <=> Succinate. Reaction R02164 (J4H86_10420, J4H86_10440, J4H86_10415, J4H86_10445, J4H86_10425), as in step 8 of module M00009.
7. Succinate <=> Succinyl-CoA. Reaction R00405 (sucD, sucC), as in step 7 of module M00009.
8. Succinyl-CoA <=> 2-Oxoglutarate. Reaction R01197 (J4H86_19440, J4H86_19435), as in the alternative to steps 4-5 of module M00009.
9. 2-Oxoglutarate <=> Isocitrate. Reaction R00267 (J4H86_20190), as in step 3 of module M00009.
10. Isocitrate => cis-Aconitate. Reaction R01900 (acnA, J4H86_16020), as in step 2 of module M00009.
11. cis-Aconitate => Citrate. Reaction R01325 (acnA, J4H86_16020), as in step 2 of module M00009.
12. Citrate => (3S)-Citryl-CoA. Reaction R01322. No gene is listed for this step.
13. (3S)-Citryl-CoA => Oxaloacetate + Acetyl-CoA. Reaction R00354. No gene is listed for this step.

Reductive pentose phosphate cycle (Calvin cycle) (module M00165, partly present):
1. CO2 + D-Ribulose 1,5-bisphosphate => 3-Phospho-D-glycerate. Reaction R00024. No gene is listed for this step.
2. 3-Phospho-D-glycerate <=> 3-Phospho-D-glyceroyl phosphate. Reaction R01512 (J4H86_26055), as in step 7 of module M00001.
3. 3-Phospho-D-glyceroyl phosphate <=> D-Glyceraldehyde 3-phosphate. Reaction R01061 or R01063. No gene is listed for this step.
4. D-Glyceraldehyde 3-phosphate <=> Glycerone phosphate. Reaction R01015 (J4H86_26060), as in step 5 of module M00001.
5. D-Glyceraldehyde 3-phosphate + Glycerone phosphate <=> D-Fructose 1,6-bisphosphate. Reaction R01068 (J4H86_09075, fbaA), as in step 4 of module M00001.
6. D-Fructose 1,6-bisphosphate => D-Fructose 6-phosphate. D-Fructose 1,6-bisphosphate + H2O <=> D-Fructose 6-phosphate + Orthophosphate (R00762, EC 3.1.3.11). Catalysed by fructose-1,6-bisphosphatase II: glpX (J4H86_22095).
7. D-Fructose 6-phosphate + D-Glyceraldehyde 3-phosphate <=> D-Erythrose 4-phosphate + D-Xylulose 5-phosphate. Reaction R01067 (J4H86_21705), as in step 8 of module M00004.
8. D-Erythrose 4-phosphate + Glycerone phosphate => Sedoheptulose 1,7-bisphosphate. Sedoheptulose 1,7-bisphosphate <=> Glycerone phosphate + D-Erythrose 4-phosphate (R01829, EC 4.1.2.13). Catalysed by fructose-bisphosphate aldolase, class II: J4H86_09075, fbaA.
9. From the product of step 7: D-Erythrose 4-phosphate + D-Fructose 6-phosphate <=> Sedoheptulose 7-phosphate + D-Glyceraldehyde 3-phosphate. Reaction R08575 (tal), as in step 7 of module M00004.
10. From the product of step 8: Sedoheptulose 1,7-bisphosphate => Sedoheptulose 7-phosphate. Reaction R01845. No gene is listed for this step.
11. Sedoheptulose 7-phosphate + D-Glyceraldehyde 3-phosphate <=> D-Ribose 5-phosphate + D-Xylulose 5-phosphate. Reaction R01641 (J4H86_21705), as in step 6 of module M00004.
12. D-Ribose 5-phosphate <=> D-Ribulose 5-phosphate. Reaction R01056 (J4H86_24725), as in step 5 of module M00004.
13. From the product of step 11: D-Xylulose 5-phosphate <=> D-Ribulose 5-phosphate. Reaction R01529 (rpe), as in step 4 of module M00004.
14. D-Ribulose 5-phosphate => D-Ribulose 1,5-bisphosphate. Reaction R01523. No gene is listed for this step.

Photorespiration (module M00532, partly present):
1. D-Ribulose 1,5-bisphosphate => 2-Phosphoglycolate + 3-Phospho-D-glycerate. Reaction R03140. No gene is listed for this step.
2. 2-Phosphoglycolate => Glycolate. Reaction R01334. No gene is listed for this step.
3. Glycolate + Oxygen => Glyoxylate + Hydrogen peroxide. Reaction R00475. No gene is listed for this step.
4. Hydrogen peroxide => Oxygen. 2 Hydrogen peroxide <=> Oxygen + 2 H2O (R00009, EC 1.11.1.6). Catalysed by catalase: J4H86_15505, J4H86_20445.
5. From the product of step 3: Glyoxylate + L-Glutamate => 2-Oxoglutarate + Glycine. Glycine + 2-Oxoglutarate <=> Glyoxylate + L-Glutamate (R00372, EC 2.6.1.44). Catalysed by alanine-glyoxylate transaminase / serine-glyoxylate transaminase / serine-pyruvate transaminase: J4H86_03585, J4H86_13540.
Alternative to step 5: Glyoxylate => Glycine. L-Alanine + Glyoxylate <=> Pyruvate + Glycine (R00369, EC 2.6.1.44). Catalysed by alanine-glyoxylate transaminase / serine-glyoxylate transaminase / serine-pyruvate transaminase: J4H86_03585, J4H86_13540.
6. Glycine => L-Serine. 5,10-Methylenetetrahydrofolate + Glycine + H2O <=> Tetrahydrofolate + L-Serine (R00945, EC 2.1.2.1). Catalysed by glycine hydroxymethyltransferase: J4H86_10800.
7. L-Serine + Glyoxylate <=> Hydroxypyruvate + Glycine (R00588, EC 2.6.1.45). Catalysed by alanine-glyoxylate transaminase / serine-glyoxylate transaminase / serine-pyruvate transaminase: J4H86_03585, J4H86_13540.
8. Hydroxypyruvate => D-Glycerate. Reaction R01388 or R01392. No gene is listed for this step.
9. D-Glycerate => 3-Phospho-D-glycerate. Reaction R01514. No gene is listed for this step.
10. From the product of step 7: Glycine => Ammonia. Reaction R01221 (gcvP, gcvPA, gcvPB, lpdA, gcvT, gcvH), as in step 4 of module M00621.

Propanoyl-CoA metabolism, propanoyl-CoA => succinyl-CoA (module M00741, partly present):
1. Propanoyl-CoA => (S)-Methylmalonyl-CoA. ATP + Propanoyl-CoA + HCO3- <=> ADP + Orthophosphate + (S)-Methylmalonyl-CoA (R01859, EC 6.4.1.3). Catalysed by propionyl-CoA/long-chain acyl-CoA carboxylase carboxyl transferase subunit: J4H86_20280; acyl-CoA carboxylase epsilon subunit: J4H86_20275.
2. (S)-Methylmalonyl-CoA => (R)-Methylmalonyl-CoA. (R)-Methylmalonyl-CoA <=> (S)-Methylmalonyl-CoA (R02765, EC 5.1.99.1). Catalysed by methylmalonyl-CoA/ethylmalonyl-CoA epimerase: mce (J4H86_11280).
3. (R)-Methylmalonyl-CoA <=> Succinyl-CoA (R00833, EC 5.4.99.2). Catalysed by methylmalonyl-CoA mutase: scpA (J4H86_17020), J4H86_17025.

Semi-phosphorylative Entner-Doudoroff pathway, gluconate => glycerate-3P (module M00308, partly present):
1. D-Gluconic acid => 2-Dehydro-3-deoxy-D-gluconate. Reaction R01538. No gene is listed for this step.
2. 2-Dehydro-3-deoxy-D-gluconate => 2-Dehydro-3-deoxy-6-phospho-D-gluconate. ATP + 2-Dehydro-3-deoxy-D-gluconate <=> ADP + 2-Dehydro-3-deoxy-6-phospho-D-gluconate (R01541, EC 2.7.1.45). Catalysed by 2-dehydro-3-deoxygluconokinase: J4H86_14090.
3. 2-Dehydro-3-deoxy-6-phospho-D-gluconate <=> D-Glyceraldehyde 3-phosphate + Pyruvate (R05605, EC 4.1.2.14). Catalysed by 2-dehydro-3-deoxyphosphogluconate aldolase / (4S)-4-hydroxy-2-oxoglutarate aldolase: J4H86_14100.
4. D-Glyceraldehyde 3-phosphate <=> 3-Phospho-D-glyceroyl phosphate. Reaction R01061 or R01063. No gene is listed for this step.
5. 3-Phospho-D-glyceroyl phosphate <=> 3-Phospho-D-glycerate. Reaction R01512 (J4H86_26055), as in step 7 of module M00001.

Serine biosynthesis, glycerate-3P => serine (module M00020, partly present):
1. 3-Phospho-D-glycerate => 3-Phosphonooxypyruvate. 3-Phospho-D-glycerate + NAD+ <=> 3-Phosphonooxypyruvate + NADH + H+ (R01513, EC 1.1.1.95). Catalysed by D-3-phosphoglycerate dehydrogenase / 2-oxoglutarate reductase: J4H86_04335, J4H86_16240, J4H86_23060, J4H86_23815.
2. 3-Phosphonooxypyruvate => O-Phospho-L-serine. Reaction R04173. No gene is listed for this step.
3. O-Phospho-L-serine => L-Serine. O-Phospho-L-serine + H2O <=> L-Serine + Orthophosphate (R00582, EC 3.1.3.3). Catalysed by phosphoserine phosphatase: serB (J4H86_15555).

Further reactions:
Acetyl-CoA => Malonyl-CoA. ATP + Acetyl-CoA + HCO3- <=> ADP + Orthophosphate + Malonyl-CoA (R00742, EC 6.4.1.2). Catalysed by acetyl-CoA carboxylase, biotin carboxylase subunit: J4H86_14660.
Crotonoyl-CoA <=> (S)-3-Hydroxybutanoyl-CoA. (S)-3-Hydroxybutanoyl-CoA <=> Crotonoyl-CoA + H2O (R03026, EC 4.2.1.150). Catalysed by short-chain-enoyl-CoA hydratase: J4H86_08985.
Acetoacetyl-CoA <=> Acetyl-CoA. 2 Acetyl-CoA <=> CoA + Acetoacetyl-CoA (R00238, EC 2.3.1.16, 2.3.1.9). Catalysed by acetyl-CoA C-acetyltransferase: J4H86_11285, J4H86_17345, J4H86_21905.
(2S)-Ethylmalonyl-CoA <=> (2R)-Ethylmalonyl-CoA (R09979, EC 5.1.99.1). Catalysed by methylmalonyl-CoA/ethylmalonyl-CoA epimerase: mce.
(S)-Malate <=> Pyruvate. (S)-Malate + NAD+ <=> Pyruvate + CO2 + NADH + H+ (R00214, EC 1.1.1.38). Catalysed by malate dehydrogenase (oxaloacetate-decarboxylating): J4H86_10620, J4H86_11240.
Acetate <=> Acetyl phosphate. ATP + Acetate <=> ADP + Acetyl phosphate (R00315, EC 2.7.2.1). Catalysed by acetate kinase: J4H86_25170.
Acetate => Acetyl-CoA. ATP + Acetate + CoA <=> AMP + Diphosphate + Acetyl-CoA (R00235, EC 6.2.1.1). Catalysed by acetyl-CoA synthetase: J4H86_03590, acs (J4H86_15575).
Formate + Tetrahydrofolate => 10-Formyltetrahydrofolate. Tetrahydrofolate + Formate + ATP <=> ADP + Orthophosphate + 10-Formyltetrahydrofolate (R00943, EC 6.3.4.3). Catalysed by formate--tetrahydrofolate ligase: J4H86_04315.
10-Formyltetrahydrofolate => 5,10-Methenyltetrahydrofolate. 5,10-Methenyltetrahydrofolate + H2O <=> 10-Formyltetrahydrofolate + H+ (R01655, EC 3.5.4.9). Catalysed by methylenetetrahydrofolate dehydrogenase (NADP+) / methenyltetrahydrofolate cyclohydrolase: J4H86_20160.
5,10-Methenyltetrahydrofolate => 5,10-Methylenetetrahydrofolate. 5,10-Methylenetetrahydrofolate + NADP+ <=> 5,10-Methenyltetrahydrofolate + NADPH (R01220, EC 1.5.1.5). Catalysed by methylenetetrahydrofolate dehydrogenase (NADP+) / methenyltetrahydrofolate cyclohydrolase: J4H86_20160.
5,10-Methylenetetrahydrofolate => 5-Methyltetrahydrofolate. 5-Methyltetrahydrofolate + NAD+ <=> 5,10-Methylenetetrahydrofolate + NADH + H+ (R07168, EC 1.5.1.54). Catalysed by methylenetetrahydrofolate reductase (NADH): J4H86_01050, metF (J4H86_05355), J4H86_06215.
Propanoyl-CoA => Propenoyl-CoA. Propanoyl-CoA + Oxygen <=> Propenoyl-CoA + Hydrogen peroxide (R12356, EC 1.3.3.6). Catalysed by acyl-CoA oxidase: J4H86_08340.
D-Ribose 5-phosphate <=> 5-Phospho-alpha-D-ribose 1-diphosphate. ATP + D-Ribose 5-phosphate <=> AMP + 5-Phospho-alpha-D-ribose 1-diphosphate (R01049, EC 2.7.6.1). Catalysed by ribose-phosphate pyrophosphokinase: J4H86_21750.
(Z)-But-2-ene-1,2,3-tricarboxylate <=> (2S,3R)-3-Hydroxybutane-1,2,3-tricarboxylate. (2S,3R)-3-Hydroxybutane-1,2,3-tricarboxylate <=> (Z)-But-2-ene-1,2,3-tricarboxylate + H2O (R04425, EC 4.2.1.99). Catalysed by aconitate hydratase A / 2-methylisocitrate dehydratase: acnA, J4H86_16020.
Pyruvate => Acetyl-CoA. Pyruvate + CoA + NAD+ <=> Acetyl-CoA + CO2 + NADH + H+ (R00209, EC 1.2.1.104). Catalysed by pyruvate dehydrogenase E1 component subunit alpha: pdhA (J4H86_16715); pyruvate dehydrogenase E1 component subunit beta: J4H86_16710; dihydrolipoyl dehydrogenase: lpdA; pyruvate dehydrogenase E2 component (dihydrolipoyllysine-residue acetyltransferase): J4H86_05635.
Butanoyl-CoA => Crotonoyl-CoA. Butanoyl-CoA + FAD <=> FADH2 + Crotonoyl-CoA (R01175, EC 1.3.3.6). Catalysed by acyl-CoA oxidase: J4H86_08340.
(S)-3-Hydroxybutanoyl-CoA <=> Acetoacetyl-CoA. (S)-3-Hydroxybutanoyl-CoA + NADP+ <=> Acetoacetyl-CoA + NADPH + H+ (R01976, EC 1.1.1.157). Catalysed by 3-hydroxybutyryl-CoA dehydrogenase: J4H86_11255, J4H86_22780.
2-Oxoglutarate => Succinyl-CoA. 2-Oxoglutarate + CoA + NAD+ <=> Succinyl-CoA + CO2 + NADH + H+ (R08549, EC 1.2.1.105). Catalysed by dihydrolipoyl dehydrogenase: lpdA; multifunctional 2-oxoglutarate metabolism enzyme: J4H86_10575.
alpha-D-Glucose 6-phosphate <=> beta-D-Fructose 6-phosphate (R02740, EC 5.3.1.9). Catalysed by glucose-6-phosphate isomerase: J4H86_26145.
L-Serine => Ammonia + Pyruvate. L-Serine <=> Pyruvate + Ammonia (R00220, EC 4.3.1.19). Catalysed by threonine dehydratase: J4H86_01745, J4H86_03500.
Ammonia => Carbamoyl phosphate. ATP + Ammonia + HCO3- <=> ADP + Carbamoyl phosphate + H2O (R00150, EC 2.7.2.2). Catalysed by carbamate kinase: J4H86_08130.
D-Gluconic acid => 6-Phospho-D-gluconate. ATP + D-Gluconic acid <=> ADP + 6-Phospho-D-gluconate (R01737, EC 2.7.1.12). Catalysed by gluconokinase: J4H86_06150.
Formaldehyde => Formate. Formaldehyde + NAD+ + H2O <=> Formate + NADH + H+ (R00604, EC 1.2.1.46). Catalysed by glutathione-independent formaldehyde dehydrogenase: fdhA (J4H86_16230).
Formamide => Formate + Ammonia. Formamide + H2O <=> Formate + Ammonia (R00524, EC 3.5.1.49). Catalysed by formamidase: J4H86_02150, J4H86_09095.

Modules complete in this genome:
Citrate cycle, first carbon oxidation, oxaloacetate => 2-oxoglutarate (M00010)
Citrate cycle, second carbon oxidation, 2-oxoglutarate => oxaloacetate (M00011)
Glyoxylate cycle (M00012)
Pentose phosphate pathway (Pentose phosphate cycle) (M00004)
PRPP biosynthesis, ribose-5P => PRPP (M00005)
Pentose phosphate pathway, oxidative phase, glucose-6P => ribulose-5P (M00006)
Pentose phosphate pathway, non-oxidative phase, fructose-6P => ribose-5P (M00007)
Citrate cycle (TCA cycle, Krebs cycle) (M00009)
Glycine cleavage system (M00621)
CAM (Crassulacean acid metabolism), dark (M00168)
Pyruvate oxidation, pyruvate => acetyl-CoA (M00307)
